Arginine and proline metabolism in Chlorobium phaeobacteroides DSM 266
Subsystem of KBase model GCF_000015125.1, a genome-scale metabolic model of Chlorobium phaeobacteroides DSM 266. It holds 16 reactions and 11 genes.
The model file names no subsystems; reactions are grouped by the subsystem or pathway that their identifiers have in BiGG, VMH, KEGG or MetaCyc, so a group may be only a fragment of its pathway.

reaction | equation | compartment | EC | gene rule | PMID
N2-Acetyl-L-ornithine:2-oxoglutarate aminotransferase | 2-Oxoglutarate + N-Acetylornithine <-> L-Glutamate + 2-Acetamido-5-oxopentanoate | cytosol | 2.6.1.11 | CPHA266_RS03170 | -
ATP:L-glutamate 5-phosphotransferase | ATP + L-Glutamate <-> ADP + L-Glutamyl 5-phosphate | cytosol | 2.7.2.11 | CPHA266_RS09650 | -
L-glutamate-5-semialdehyde:NADP+ 5-oxidoreductase (phosphorylating) | NADPH + H+ + L-Glutamyl 5-phosphate -> NADP + Phosphate + L-Glutamate5-semialdehyde | cytosol | 1.2.1.41 | CPHA266_RS09655 | -
L-glutamate 5-semialdehyde dehydratase (spontaneous) | L-Glutamate5-semialdehyde -> H2O + H+ + 1-Pyrroline-5-carboxylate | cytosol | - | - | -
L-Proline:NADP+ 5-oxidoreductase | NADP + L-Proline <-> NADPH + 2 H+ + 1-Pyrroline-5-carboxylate | cytosol | 1.5.1.2 | CPHA266_RS12775 | -
L-Proline:NAD+ 5-oxidoreductase | NAD + L-Proline <-> NADH + 2 H+ + 1-Pyrroline-5-carboxylate | cytosol | 1.5.1.2 | CPHA266_RS12775 | -
Acetyl-CoA:L-glutamate N-acetyltransferase | Acetyl-CoA + L-Glutamate -> CoA + H+ + N-Acetyl-L-glutamate | cytosol | 2.3.1.1 | CPHA266_RS06795 | -
N2-Acetyl-L-ornithine:L-glutamate N-acetyltransferase | L-Glutamate + N-Acetylornithine <-> Ornithine + N-Acetyl-L-glutamate | cytosol | 2.3.1.35 | CPHA266_RS06795 | -
Carbamoyl-phosphate:L-ornithine carbamoyltransferase | Ornithine + Carbamoylphosphate -> Phosphate + H+ + Citrulline | cytosol | 2.1.3.3 | CPHA266_RS06805 | -
L-ornithine carboxy-lyase (putrescine-forming) | Ornithine + H+ -> CO2 + Putrescine | cytosol | 4.1.1.17 | - | -
ATP:N-acetyl-L-glutamate 5-phosphotransferase | ATP + N-Acetyl-L-glutamate <-> ADP + n-acetylglutamyl-phosphate | cytosol | 2.7.2.8 | CPHA266_RS06800 | -
N-acetyl-L-glutamate-5-semialdehyde:NADP+ 5-oxidoreductase (phosphrylating) | NADPH + H+ + n-acetylglutamyl-phosphate -> NADP + Phosphate + 2-Acetamido-5-oxopentanoate | cytosol | 1.2.1.38 | CPHA266_RS06790 | -
4-Guanidinobutanamide amidohydrolase | H2O + 4-Guanidinobutanamide -> NH3 + 4-Guanidinobutanoate | cytosol | 3.5.1.4 | CPHA266_RS09865 | -
4-Aminobutyraldehyde:NAD+ oxidoreductase | H2O + NADP + 4-Aminobutanal -> NADPH + 2 H+ + GABA | cytosol | 1.2.1.3 | CPHA266_RS11240 | -
4-aminobutanal:NAD+ 1-oxidoreductase | H2O + NAD + 4-Aminobutanal -> NADH + 2 H+ + GABA | cytosol | 1.2.1.-, 1.2.1.19, 1.2.1.3 | CPHA266_RS11240 | -
Agmatine iminohydrolase | H2O + Agmatine -> NH3 + N-Carbamoylputrescine | cytosol | 3.5.3.12 | CPHA266_RS09855 | -